One subsystem of SRR22360817_bin.11 (ParkinsonLab/Chicken_microbiome), a genome-scale metabolic model of an organism or community that the file does not name: 6 reactions and 2 genes.
The model file names no subsystems; reactions are grouped by the subsystem or pathway that their identifiers have in BiGG, VMH, KEGG or MetaCyc, so a group may be only a fragment of its pathway.

- ATP + CoA + Acetate → H+ + PPi + AMP + Acetyl-CoA in the cytosol. Acetate:CoA ligase (AMP-forming) (EC 6.2.1.1), no gene assigned.
- CO2 + H+ + Acetyl-CoA + 2 Reducedferredoxin ⇌ Pyruvate + CoA + 2 Oxidizedferredoxin in the cytosol. pyruvate ferredoxin oxidoreductase (EC 1.2.7.1), encoded by k141_18448_1_3159.
- ATP + Acetate → PPi + Acetyl adenylate in the cytosol. ATP:acetate adenylyltransferase (EC 6.2.1.1), no gene assigned.
- CoA + Acetyl adenylate → H+ + AMP + Acetyl-CoA in the cytosol. acetyl adenylate:CoA acetyltransferase (EC 6.2.1.1), no gene assigned.
- NADP + 5-10-Methylenetetrahydrofolate ⇌ NADPH + 5-10-Methenyltetrahydrofolate in the cytosol. 5,10-methylenetetrahydrofolate:NADP+ oxidoreductase (EC 1.5.1.5), encoded by k141_141164_6924_6097.
- H2O + 5-10-Methenyltetrahydrofolate ⇌ H+ + 10-Formyltetrahydrofolate in the cytosol. 5,10-Methenyltetrahydrofolate 5-hydrolase(decyclizing) (EC 3.5.4.9), encoded by k141_141164_6924_6097.

Genes: k141_141164_6924_6097, k141_18448_1_3159

Subsystem: reductive glycine pathway of autotrophic CO2 fixation